One subsystem of 1A01 (sirno/niche_expansion_data), a genome-scale metabolic model of an organism or community that the file does not name: 3 reactions and 4 genes.
The model file names no subsystems; reactions are grouped by the subsystem or pathway that their identifiers have in BiGG, VMH, KEGG or MetaCyc, so a group may be only a fragment of its pathway.

1. Glycine C acetyltransferase  irreversible, EC 2.3.1.37
   L-2-Amino-3-oxobutanoate + CoA → Acetyl-CoA + Glycine  (cytosol)
   Genes: SEED_fig_666_1450_peg_4852

2. L-allo-Threonine Aldolase, EC 4.1.2.5
   L-Allo-threonine → Acetaldehyde + Glycine  (cytosol)
   Genes: SEED_fig_666_1450_peg_1866 or SEED_fig_666_1450_peg_2265 or SEED_fig_666_1450_peg_4859

3. Threonine aldolase, EC 4.1.2.5
   L-Threonine → Acetaldehyde + Glycine  (cytosol)
   Genes: SEED_fig_666_1450_peg_1866 or SEED_fig_666_1450_peg_2265 or SEED_fig_666_1450_peg_4859

Subsystem: Glycine, serine, alanine, and threonine metabolism